Reactions with no subsystem in Clostridium botulinum (strain ATCC 19397 / Type A) (part 2 of 5)
Subsystem of Path2Models BMID000000142037, a genome-scale metabolic model of Clostridium botulinum (strain ATCC 19397 / Type A). It holds 619 reactions and 402 genes.

- H(+) + S-adenosyl-L-homocysteine + 5'-deoxyadenosine + L-methionine zwitterion + an unsulfurated sulfur acceptor + 2-methylthio-N-6-isopentyl adenosine-37 tRNA <=> 2 S-adenosyl-L-methionine + N-6-isopentyl adenosine-37 tRNA + S-sulfanyl-[acceptor] in the intracellular. MNXR49860_i (EC 2.8.1.-), encoded by MetaCyc_GH1E_1713_MONOMER.
- an L-cysteine desulfurase + S-sulfanyl-[acceptor] <=> an [L-cysteine desulfurase]-S-sulfanyl-L-cysteine + a sulfur acceptor in the intracellular. MNXR49618_i, encoded by MetaCyc_GH1E_3684_MONOMER or MetaCyc_GH1E_1194_MONOMER or MetaCyc_GH1E_2478_MONOMER.
- L-cysteine zwitterion + an L-cysteine desulfurase <=> L-alanine zwitterion + an [L-cysteine desulfurase]-S-sulfanyl-L-cysteine in the intracellular. MNXR24160_i (EC 2.8.1.7), encoded by MetaCyc_GH1E_3684_MONOMER or MetaCyc_GH1E_1194_MONOMER or MetaCyc_GH1E_2478_MONOMER.
- AMP + an L-cysteine desulfurase + a thiocarboxy-adenylated-[ThiS-Protein] <=> an [L-cysteine desulfurase]-S-sulfanyl-L-cysteine + a carboxy-adenylated-[ThiS sulfur-carrier protein] in the intracellular. MNXR22265_i, no gene assigned.
- a ThiI sulfur-carrier protein + AMP + a thiocarboxy-adenylated-[ThiS-Protein] <=> a [ThiI sulfur-carrier protein]-S-sulfanylcysteine + a carboxy-adenylated-[ThiS sulfur-carrier protein] in the intracellular. MNXR24016_i, no gene assigned.
- L-cysteine zwitterion + a [ThiI sulfur-carrier protein]-L-cysteine <=> a [ThiI sulfur-carrier protein]-S-sulfanylcysteine + L-alanine zwitterion in the intracellular. MNXR49832_i (EC 2.8.1.7), encoded by MetaCyc_GH1E_3684_MONOMER or MetaCyc_GH1E_1194_MONOMER or MetaCyc_GH1E_2478_MONOMER.
- H(+) + L-cysteine zwitterion + a sulfur acceptor <=> L-alanine zwitterion + S-sulfanyl-[acceptor] in the intracellular. MNXR62633_i (EC 2.8.1.7), encoded by MetaCyc_GH1E_3684_MONOMER or MetaCyc_GH1E_1194_MONOMER or MetaCyc_GH1E_2478_MONOMER.
- H(+) + biotin + 2 5'-deoxyadenosine + 2 L-methionine zwitterion + an unsulfurated sulfur acceptor <=> dethiobiotin(1-) + 2 S-adenosyl-L-methionine + S-sulfanyl-[acceptor] in the intracellular. MNXR49040_i (EC 2.8.1.6), encoded by MetaCyc_GH1E_3623_MONOMER or MetaCyc_GH1E_2177_MONOMER.
- H(+) + S-adenosyl-L-homocysteine + tRNA containing 5-methylaminomethyl-2-thiouridylate <=> S-adenosyl-L-methionine + a tRNA containing 5-aminomethyl-2-thiouridine in the intracellular. S-adenosyl-L-methionine:tRNA 5-methylaminomethyl-2-thiouridine methyltransferase (EC 2.1.1.61), encoded by MetaCyc_GH1E_1197_MONOMER or MetaCyc_GH1E_2835_MONOMER.
- H(+) + S-adenosyl-L-methionine + cobalt-precorrin-3 <=> S-adenosyl-L-homocysteine + cobalt-precorrin-4 in the intracellular. MNXR37816_i (EC 2.1.1.131), encoded by MetaCyc_GH1E_974_MONOMER.
- S-adenosyl-L-homocysteine + cobalt-precorrin-5A <=> S-adenosyl-L-methionine + cobalt-precorrin-4 in the intracellular. MNXR37817_i (EC 2.1.1.133), encoded by MetaCyc_GH1E_972_MONOMER.
- H(+) + precorrin-3A(7-) + S-adenosyl-L-homocysteine <=> S-adenosyl-L-methionine + precorrin-2(7-) in the intracellular. MNXR4115_i (EC 2.1.1.130), encoded by MetaCyc_GH1E_971_MONOMER.
- 4 H(+) + cobalt-precorrin-2 <=> precorrin-2(7-) + Co(2+) in the intracellular. MNXR63613_i (EC 4.99.1.3), encoded by MetaCyc_GH1E_977_MONOMER.
- S-adenosyl-L-homocysteine + precorrin-2(7-) <=> S-adenosyl-L-methionine + precorrin-1(8-) in the intracellular. MNXR6043_i (EC 2.1.1.107), encoded by MetaCyc_GH1E_945_MONOMER.
- H(+) + S-adenosyl-L-homocysteine + precorrin-1(8-) <=> S-adenosyl-L-methionine + uroporphyrinogen III(8-) in the intracellular. S-adenosyl-L-methionine:uroporphyrinogen-III C-methyltransferase (EC 2.1.1.107), encoded by MetaCyc_GH1E_945_MONOMER.
- precorrin-7: C44H52N4O14 + S-adenosyl-L-methionine <=> precorrin-8X(7-) + S-adenosyl-L-homocysteine + 2 H(+) in the intracellular. RXN-13826, encoded by MetaCyc_GH1E_961_MONOMER or MetaCyc_GH1E_963_MONOMER.
- H(+) + 2 S-adenosyl-L-homocysteine + precorrin-2(7-) <=> 2 S-adenosyl-L-methionine + uroporphyrinogen III(8-) in the intracellular. MNXR5286_i (EC 2.1.1.107), encoded by MetaCyc_GH1E_945_MONOMER.
- S-adenosyl-L-methionine + peptidyl-glutamate <=> a protein-L-glutamate--O5-methyl-ester + S-adenosyl-L-homocysteine in the intracellular. MNXR61903_i (EC 2.1.1.80), encoded by MetaCyc_GH1E_2659_MONOMER.
- methanol + peptidyl-glutamate <=> a protein-L-glutamate--O5-methyl-ester + H2O in the intracellular. MNXR62022_i (EC 3.1.1.61), encoded by MetaCyc_GH1E_2660_MONOMER.
- H(+) + S-adenosyl-L-homocysteine + a phospholipid cyclopropane fatty acid <=> a phospholipid olefinic fatty acid + S-adenosyl-L-methionine in the intracellular. S-Adenosyl-L-methionine:unsaturated-phospholipid methyltransferase (cyclizing) (EC 2.1.1.79), encoded by MetaCyc_GH1E_642_MONOMER.
- S-adenosyl-L-homocysteine + N7-methylguanine46 in tRNA <=> guanine46 in tRNA + S-adenosyl-L-methionine in the intracellular. MNXR24845_i (EC 2.1.1.33), encoded by MetaCyc_GH1E_526_MONOMER.
- 2 H(+) + S-adenosyl-L-homocysteine + cobalt-precorrin-6A <=> S-adenosyl-L-methionine + cobalt-precorrin-5B in the intracellular. MNXR9218_i (EC 2.1.1.195), encoded by MetaCyc_GH1E_960_MONOMER.
- H2O + cobalt-precorrin-5A <=> H(+) + cobalt-precorrin-5B + acetaldehyde in the intracellular. MNXR9226_i (EC 3.7.1.12), encoded by MetaCyc_GH1E_973_MONOMER.
- nitroethane + dioxygen <=> nitrite + acetaldehyde + MNXM9214_i in the intracellular. MNXR19333_i (EC 1.13.12.16), encoded by MetaCyc_GH1E_3643_MONOMER or MetaCyc_GH1E_3647_MONOMER.
- 4-fluoro-L-threonine zwitterion + acetaldehyde <=> L-threonine zwitterion + fluoroacetaldehyde in the intracellular. fluoroacetaldehyde:L-threonine aldehydetransferase (EC 2.2.1.8), no gene assigned.
- H2O + fluoroacetaldehyde + NAD(+) <=> 2 H(+) + NADH(2-) + fluoroacetate in the intracellular. fluoroacetaldehyde:NAD+ oxidoreductase (EC 1.2.1.69), no gene assigned.
- H(+) + NADH(2-) + a trans oct-2-enoyl-[acp] <=> an octanoyl-[acp] + NAD(+) in the intracellular. MNXR23950_i (EC 1.3.1.9), no gene assigned.
- H(+) + an octanoyl-[acp] + malonyl-CoA <=> CoA + CO(2) + a 3-oxo-decanoyl-[acp] in the intracellular. MNXR63794_i (EC 2.3.1.41), encoded by MetaCyc_GH1E_3640_MONOMER or MetaCyc_GH1E_3645_MONOMER.
- CO(2) + a 3-oxo-decanoyl-[acp] + holo-[acyl-carrier protein] <=> an octanoyl-[acp] + a malonyl-[acp] in the intracellular. MNXR37882_i (EC 2.3.1.41), no gene assigned.
- a cis-delta17-C36:1-[acp] + a malonyl-[acp] <=> a cis-delta19-3-oxo-C38:1-[acp] + CO(2) + holo-[acyl-carrier protein] in the intracellular. MNXR64009_i (EC 2.3.1.41), encoded by MetaCyc_GH1E_3640_MONOMER or MetaCyc_GH1E_3645_MONOMER.
- H(+) + a cis-delta19-3-oxo-C38:1-[acp] + NADPH <=> a cis-delta19-3-hydroxyC38:1-[acp] + NADP(+) in the intracellular. MNXR64012_i (EC 1.1.1.100), no gene assigned.
- (4S)-4-hydroxy-2,3,4,5-tetrahydro-(2S)-dipicolinate + NADPH + H(+) <=> (S)-2,3,4,5-tetrahydrodipicolinate(2-) + NADP(+) + H2O in the intracellular. RXN-14014, encoded by MetaCyc_GH1E_817_MONOMER or MetaCyc_GH1E_3154_MONOMER.
- H(+) + NADPH + 3-oxo-docosapentaenoyl-CoA <=> NADP(+) + 3-hydroxy-docosapentaenoyl-CoA in the intracellular. MNXR62989_i (EC 1.1.1.100), encoded by MetaCyc_GH1E_529_MONOMER or MetaCyc_GH1E_3641_MONOMER.
- H(+) + a 3-oxo-glutaryl-[acp] methyl ester + NADPH <=> a 3R-hydroxyglutaryl-[acp] methyl ester + NADP(+) in the intracellular. MNXR21506_i (EC 1.1.1.100), encoded by MetaCyc_GH1E_529_MONOMER or MetaCyc_GH1E_3641_MONOMER.
- H(+) + NADPH + a 3-oxoacyl-[acp] <=> NADP(+) + a (3R)-3-hydroxyacyl-[acyl-carrier protein] in the intracellular. MNXR19616_i (EC 1.1.1.100), encoded by MetaCyc_GH1E_529_MONOMER or MetaCyc_GH1E_3641_MONOMER.
- H2O + a trans-2-enoyl-[acyl-carrier protein] <=> a (3R)-3-hydroxyacyl-[acyl-carrier protein] in the intracellular. MNXR19611_i (EC 4.2.1.59), no gene assigned.
- H(+) + a 3-oxo-petroslinoyl-[acp] + NADPH <=> a (R)-3-hydroxypetroselinoyl-[acp] + NADP(+) in the intracellular. MNXR23888_i (EC 1.1.1.100), no gene assigned.
- H(+) + a cis-delta13-3-oxo-C32:1-[acp] + NADPH <=> a cis-delta13-3-hydroxyC32:1-[acp] + NADP(+) in the intracellular. MNXR64039_i (EC 1.1.1.100), no gene assigned.
- H(+) + a cis-delta15-3-oxo-C34:1-[acp] + NADPH <=> a cis-delta15-3-hydroxyC34:1-[acp] + NADP(+) in the intracellular. MNXR64051_i (EC 1.1.1.100), no gene assigned.
- H(+) + a cis,cis-delta19,37-3-oxo-C56:2-[acp] + NADPH <=> a cis,cis-delta19,37-3-hydroxy-C56:2-[acp] + NADP(+) in the intracellular. MNXR64059_i (EC 1.1.1.100), encoded by MetaCyc_GH1E_529_MONOMER or MetaCyc_GH1E_3641_MONOMER.
- H(+) + a cis,cis-delta15,27-3-oxo-C46:2-[acp] + NADPH <=> a cis,cis-delta15,27-3-hydroxyC46:2-[acp] + NADP(+) in the intracellular. MNXR64065_i (EC 1.1.1.100), encoded by MetaCyc_GH1E_529_MONOMER or MetaCyc_GH1E_3641_MONOMER.
- H(+) + a cis,cis-delta9,27-3-oxo-C46:2-[acp] + NADPH <=> a cis,cis-delta9,27-3-hydroxyC46:2-[acp] + NADP(+) in the intracellular. MNXR64073_i (EC 1.1.1.100), encoded by MetaCyc_GH1E_529_MONOMER or MetaCyc_GH1E_3641_MONOMER.
- H(+) + a cis-delta7-3-oxo-C26:1-[acp] + NADPH <=> a cis-delta7-3-hydroxyC26:1-[acp] + NADP(+) in the intracellular. MNXR64052_i (EC 1.1.1.100), no gene assigned.
- H(+) + NADPH + a 3-oxo-myristoyl-[acp] <=> NADP(+) + an (3R)-3-hydroxymyristoyl-[acp] in the intracellular. MNXR23878_i (EC 1.1.1.100), no gene assigned.
- H2O + a trans tetradec-2-enoyl-[acp] <=> an (3R)-3-hydroxymyristoyl-[acp] in the intracellular. MNXR23879_i (EC 4.2.1.59), encoded by MetaCyc_GH1E_3638_MONOMER.
- H(+) + a cis,cis-delta13,31-3-oxo-C50:2-[acp] + NADPH <=> a cis,cis-delta13,31-3-hydroxy C50:2-[acp] + NADP(+) in the intracellular. MNXR64011_i (EC 1.1.1.100), encoded by MetaCyc_GH1E_529_MONOMER or MetaCyc_GH1E_3641_MONOMER.
- NADPH + a 3-oxo-behenoyl-[acp] <=> NADP(+) + a (R)-3-hydroxybehenoyl-[acp] in the intracellular. MNXR24442_i (EC 1.1.1.100), encoded by MetaCyc_GH1E_529_MONOMER or MetaCyc_GH1E_3641_MONOMER.
- H(+) + NADPH + a 3-oxo-octanoyl-[acp] <=> a (R)-3-hydroxyoctanoyl-[acp] + NADP(+) in the intracellular. MNXR23868_i (EC 1.1.1.100), no gene assigned.
- H2O + a trans oct-2-enoyl-[acp] <=> a (R)-3-hydroxyoctanoyl-[acp] in the intracellular. MNXR20007_i (EC 4.2.1.59), no gene assigned.
- H(+) + a cis,cis-delta9,21-3-oxo-C40:2-[acp] + NADPH <=> a cis,cis-delta9,21-3-hydroxyC40:2-[acp] + NADP(+) in the intracellular. MNXR64037_i (EC 1.1.1.100), encoded by MetaCyc_GH1E_529_MONOMER or MetaCyc_GH1E_3641_MONOMER.
- H(+) + NADPH + a 3-oxo-decanoyl-[acp] <=> NADP(+) + an (R)-3-hydroxydecanoyl-[acp] in the intracellular. MNXR23871_i (EC 1.1.1.100), no gene assigned.
- H2O + a trans-Δ2-decenoyl-[acp] <=> an (R)-3-hydroxydecanoyl-[acp] in the intracellular. MNXR20342_i (EC 4.2.1.59), no gene assigned.
- H(+) + a cis,cis-delta17,35-3-oxo-C54:2-[acp] + NADPH <=> a cis,cis-delta17,35-3-hydroxyC54:2-[acp] + NADP(+) in the intracellular. MNXR64025_i (EC 1.1.1.100), encoded by MetaCyc_GH1E_529_MONOMER or MetaCyc_GH1E_3641_MONOMER.
- H(+) + a cis,cis-delta5,17-3-oxo-C36:2-[acp] + NADPH <=> a cis,cis-delta5,17-3-hydroxyC36:2[acp] + NADP(+) in the intracellular. MNXR64058_i (EC 1.1.1.100), encoded by MetaCyc_GH1E_529_MONOMER or MetaCyc_GH1E_3641_MONOMER.
- H(+) + a cis,cis-delta11,23-3-oxo-C42:2-[acp] + NADPH <=> a cis,cis-delta11,23-3-hydroxyC42:2-[acp] + NADP(+) in the intracellular. MNXR64075_i (EC 1.1.1.100), encoded by MetaCyc_GH1E_529_MONOMER or MetaCyc_GH1E_3641_MONOMER.
- H(+) + NADPH + an acetoacetyl-[acp] <=> NADP(+) + a (R)-3-hydroxybutanoyl-[acp] in the intracellular. MNXR23861_i (EC 1.1.1.100), encoded by MetaCyc_GH1E_529_MONOMER or MetaCyc_GH1E_3641_MONOMER.
- H2O + a crotonyl-[acp] <=> a (R)-3-hydroxybutanoyl-[acp] in the intracellular. MNXR20006_i (EC 4.2.1.59), no gene assigned.
- H(+) + NADPH + 3-oxo-eicosatrienoyl-CoA <=> NADP(+) + 3-hydroxy-eicosatrienoyl-CoA in the intracellular. MNXR62733_i (EC 1.1.1.100), encoded by MetaCyc_GH1E_529_MONOMER or MetaCyc_GH1E_3641_MONOMER.
- H(+) + NADPH + a 3-oxo-hexanoyl-[acp] <=> an (R)-3-hydroxyhexanoyl-[acp] + NADP(+) in the intracellular. MNXR23864_i (EC 1.1.1.100), no gene assigned.
- H2O + a trans hex-2-enoyl-[acp] <=> an (R)-3-hydroxyhexanoyl-[acp] in the intracellular. MNXR23865_i (EC 4.2.1.59), no gene assigned.
- H(+) + a 3-oxo-cis-Δ9-hexadecenoyl-[acp] + NADPH <=> a 3R-hydroxy cis Δ9-hexadecenoyl-[acp] + NADP(+) in the intracellular. MNXR20969_i (EC 1.1.1.100), no gene assigned.
- a 3R-hydroxy cis Δ9-hexadecenoyl-[acp] <=> a trans-Δ3-cis-Δ9-hexadecenoyl-[acp] + H2O in the intracellular. MNXR20970_i (EC 4.2.1.59), no gene assigned.
- H(+) + NADPH + a 3-oxo-docosapentaenoyl [acp] <=> NADP(+) + 3R-hydroxy-docosapentaenoyl [acp] in the intracellular. MNXR62742_i (EC 1.1.1.100), no gene assigned.
- H(+) + a cis,cis-delta7,25-3-oxo-C44:2-[acp] + NADPH <=> a cis,cis-delta7,25-3-hydroxyC44:2-[acp] + NADP(+) in the intracellular. MNXR64056_i (EC 1.1.1.100), encoded by MetaCyc_GH1E_529_MONOMER or MetaCyc_GH1E_3641_MONOMER.
- H(+) + a cis-delta5-3-oxo-C24:1-[acp] + NADPH <=> a cis-delta5-3-hydroxyC24:1-[acp] + NADP(+) in the intracellular. MNXR64080_i (EC 1.1.1.100), no gene assigned.
- H(+) + a 3-oxo-stearoyl-[acp] + NADPH <=> a (R)-3-hydroxystearoyl-[acp] + NADP(+) in the intracellular. MNXR23932_i (EC 1.1.1.100), no gene assigned.
- a trans-octadec-2-enoyl-[acp] + H2O <=> a (R)-3-hydroxystearoyl-[acp] in the intracellular. MNXR23933_i (EC 4.2.1.59), no gene assigned.
- H(+) + a cis,cis-delta15,33-3-oxo-C52:2-[acp] + NADPH <=> a cis,cis-delta15,33-3-hydroxy C52:2-[acp] + NADP(+) in the intracellular. MNXR64017_i (EC 1.1.1.100), encoded by MetaCyc_GH1E_529_MONOMER or MetaCyc_GH1E_3641_MONOMER.
- H(+) + a cis,cis-delta5,23-3-oxo-C42:2-[acp] + NADPH <=> a cis,cis-delta5,23-3-hydroxyC42:2-[acp] + NADP(+) in the intracellular. MNXR64024_i (EC 1.1.1.100), encoded by MetaCyc_GH1E_529_MONOMER or MetaCyc_GH1E_3641_MONOMER.
- H(+) + a cis,cis-delta19,31-3-oxo-C50:2-[acp] + NADPH <=> a cis,cis-delta19,31-3-hydroxyC50:2-[acp] + NADP(+) in the intracellular. MNXR64091_i (EC 1.1.1.100), encoded by MetaCyc_GH1E_529_MONOMER or MetaCyc_GH1E_3641_MONOMER.
- H(+) + a 3-oxo-pimelyl-[acp] methyl ester + NADPH <=> a 3R-hydroxypimelyl-[acp] methyl ester + NADP(+) in the intracellular. MNXR21510_i (EC 1.1.1.100), no gene assigned.
- H(+) + a cis,cis-delta7,19-3-oxo-C38:2-[acp] + NADPH <=> a cis,cis-delta7,19-3-hydroxyC38:2-[acp] + NADP(+) in the intracellular. MNXR64040_i (EC 1.1.1.100), encoded by MetaCyc_GH1E_529_MONOMER or MetaCyc_GH1E_3641_MONOMER.
- H(+) + a cis,cis-delta21,39-3-oxo-C58:2-[acp] + NADPH <=> a cis,cis-delta21,39-3-hydroxyC58:2-[acp] + NADP(+) in the intracellular. MNXR64074_i (EC 1.1.1.100), encoded by MetaCyc_GH1E_529_MONOMER or MetaCyc_GH1E_3641_MONOMER.
- H(+) + a cis,cis-delta11,29-3-oxo-C48:2-[acp] + NADPH <=> a cis,cis-delta11,29-3-hydroxy C48:2-[acp] + NADP(+) in the intracellular. MNXR64085_i (EC 1.1.1.100), encoded by MetaCyc_GH1E_529_MONOMER or MetaCyc_GH1E_3641_MONOMER.
- H(+) + a 3-oxo-cis-Δ7-tetradecenoyl-[acp] + NADPH <=> a 3R-hydroxy cis Δ7-tetradecenoyl-[acp] + NADP(+) in the intracellular. MNXR20965_i (EC 1.1.1.100), encoded by MetaCyc_GH1E_529_MONOMER or MetaCyc_GH1E_3641_MONOMER.
- a 3R-hydroxy cis Δ7-tetradecenoyl-[acp] <=> a trans-Δ3-cis-Δ7-tetradecenoyl-[acp] + H2O in the intracellular. MNXR20966_i (EC 4.2.1.59), no gene assigned.
- H(+) + a 3-oxo-cis-vaccenoyl-[acp] + NADPH <=> a (R)-3-hydroxy-cis-vaccenoyl-[acp] + NADP(+) in the intracellular. MNXR23892_i (EC 1.1.1.100), no gene assigned.
- a (R)-3-hydroxy-cis-vaccenoyl-[acp] <=> a cis-vaccen-2-enoyl-[acp] + H2O in the intracellular. MNXR23893_i (EC 4.2.1.59), no gene assigned.
- H(+) + a cis,cis-delta13,25-3-oxo-C44:2-[acp] + NADPH <=> a cis,cis-delta13,25-3-hydroxyC44:2-[acp] + NADP(+) in the intracellular. MNXR64031_i (EC 1.1.1.100), encoded by MetaCyc_GH1E_529_MONOMER or MetaCyc_GH1E_3641_MONOMER.
- H(+) + a cis-delta21-3-oxo-C40:1-[acp] + NADPH <=> a cis-delta21-3-hydroxyC40:1-[acp] + NADP(+) in the intracellular. MNXR64043_i (EC 1.1.1.100), no gene assigned.
- H(+) + NADPH + a 3-oxo-palmitoyl-[acp] <=> an (R)-3-hydroxypalmitoyl-[acp] + NADP(+) in the intracellular. MNXR23882_i (EC 1.1.1.100), no gene assigned.
- H2O + a trans hexadecenoyl-[acp] <=> an (R)-3-hydroxypalmitoyl-[acp] in the intracellular. MNXR20008_i (EC 4.2.1.59), no gene assigned.
- H(+) + a cis-delta11-3-oxo-C30:1-[acp] + NADPH <=> a cis-delta11-3-hydroxyC30:1-[acp] + NADP(+) in the intracellular. MNXR64021_i (EC 1.1.1.100), no gene assigned.
- H(+) + a cis-delta9-3-oxo-C28:1-[acp] + NADPH <=> a cis-delta9-3-hydroxyC28:1-[acp] + NADP(+) in the intracellular. MNXR64035_i (EC 1.1.1.100), no gene assigned.
- H(+) + a cis,cis-delta17,29-3-oxo-C48:2-[acp] + NADPH <=> a cis,cis-delta17,29-3-hydroxyC48:2-[acp] + NADP(+) in the intracellular. MNXR64079_i (EC 1.1.1.100), encoded by MetaCyc_GH1E_529_MONOMER or MetaCyc_GH1E_3641_MONOMER.
- H(+) + (S)-2-hydroxy-2-ethyl-3-oxobutanoate + NADPH <=> (2R,3R)-2,3-dihydroxy-3-methylpentanoate + NADP(+) in the intracellular. MNXR3146_i (EC 1.1.1.86), no gene assigned.
- H(+) + cobalt-precorrin-6A + NADPH <=> cobalt-precorrin-6B + NADP(+) in the intracellular. MNXR1262_i, encoded by MetaCyc_GH1E_975_MONOMER.
- H(+) + S-adenosyl-L-homocysteine + cobalt-precorrin-7 <=> S-adenosyl-L-methionine + cobalt-precorrin-6B in the intracellular. MNXR17541_i (EC 2.1.1.-), encoded by MetaCyc_GH1E_961_MONOMER.
- 3 H(+) + 5'-deoxyadenosine + formate + L-methionine zwitterion + 4-amino-2-methyl-5-phosphonatomethylpyrimidine(2-) + carbon monoxide <=> S-adenosyl-L-methionine + 5-amino-1-(5-phosphonato-D-ribosyl)imidazol-3-ium in the intracellular. MNXR57577_i (EC 4.1.99.17), encoded by MetaCyc_GH1E_2841_MONOMER.
- H(+) + S-adenosyl-L-homocysteine + a [protein]-N5-methyl-L-glutamine <=> S-adenosyl-L-methionine + a [protein]-L-glutamine in the intracellular. MNXR24116_i, encoded by MetaCyc_GH1E_164_MONOMER.
- H2O + a [protein]-L-glutamine <=> NH4(+) + peptidyl-glutamate in the intracellular. MNXR61902_i (EC 3.5.1.44), encoded by MetaCyc_GH1E_2661_MONOMER.
- NH4(+) + 2 H2O + 3 NAD(+) <=> nitrite + 3 NADH(2-) + 4 H(+) in the intracellular. RXN-13854, encoded by MetaCyc_GH1E_1688_MONOMER.
- H(+) + NADH(2-) + a trans hex-2-enoyl-[acp] <=> a hexanoyl-[acp] + NAD(+) in the intracellular. MNXR23949_i (EC 1.3.1.9), no gene assigned.
- H(+) + a hexanoyl-[acp] + malonyl-CoA <=> CoA + CO(2) + a 3-oxo-octanoyl-[acp] in the intracellular. MNXR63793_i (EC 2.3.1.41), encoded by MetaCyc_GH1E_3640_MONOMER or MetaCyc_GH1E_3645_MONOMER.
- CO(2) + a 3-oxo-octanoyl-[acp] + holo-[acyl-carrier protein] <=> a malonyl-[acp] + a hexanoyl-[acp] in the intracellular. MNXR37881_i (EC 2.3.1.41), no gene assigned.
- a cis-delta11-3-oxo-C30:1-[acp] + CO(2) + holo-[acyl-carrier protein] <=> a cis-delta9-C28:1-[acp] + a malonyl-[acp] in the intracellular. MNXR64020_i (EC 2.3.1.41), encoded by MetaCyc_GH1E_3640_MONOMER or MetaCyc_GH1E_3645_MONOMER.
- a cis-delta5-C24:1-[acp] + a malonyl-[acp] <=> a cis-delta7-3-oxo-C26:1-[acp] + CO(2) + holo-[acyl-carrier protein] in the intracellular. MNXR64045_i (EC 2.3.1.41), encoded by MetaCyc_GH1E_3640_MONOMER or MetaCyc_GH1E_3645_MONOMER.
- intracellular S0 + holo-[acyl-carrier protein] <=> a perthiol + intracellular S0 in the intracellular. MNXR37479_i, no gene assigned.
- a DsrEFH complex + a perthiol <=> [DsrEFH complex] persulfide + holo-[acyl-carrier protein] in the intracellular. MNXR37480_i, no gene assigned.
- a DsrEFH complex + [DsrC] persulfide <=> [DsrEFH complex] persulfide + a DsrC sulfur carrier protein in the intracellular. MNXR21810_i, no gene assigned.
- a DsrC protein with an intramolecular disulfide bond <=> a DsrC sulfur carrier protein in the intracellular. MNXR21792_i, no gene assigned.
- 3 H2O + [DsrC] persulfide <=> HSO(3)(-) + a DsrC sulfur carrier protein in the intracellular. MNXR21790_i (EC 1.8.99.1), encoded by MetaCyc_GH1E_1688_MONOMER.
- H(+) + thioredoxin + trioxidosulfanidosulfate(1-) + O-acetyl-L-serine zwitterion <=> thioredoxin disulfide + acetate + L-cysteine zwitterion + HSO(3)(-) in the intracellular. O3-acetyl-L-serine:thiosulfate 2-amino-2-carboxyethyltransferase (reducing, L-cysteine-forming) (EC 2.5.1.47, 2.5.1.49, 4.2.99.8), encoded by CLB_0246 or CLB_0765 or CLB_1210 or CLB_1813.
- H(+) + S-adenosyl-L-homocysteine + acetate + precorrin-6A <=> precorrin-5(8-) + S-adenosyl-L-methionine + H2O in the intracellular. MNXR32316_i (EC 2.1.1.152), no gene assigned.
- 5'-deoxy-5'-fluoroadenosine + L-methionine zwitterion <=> S-adenosyl-L-methionine + fluoride in the intracellular. S-adenosyl-L-methionine:fluoride adenosyltransferase (EC 2.5.1.63), no gene assigned.
- H(+) + DNA-6-Methyl-Amino-Purines + S-adenosyl-L-homocysteine <=> DNA-Adenines + S-adenosyl-L-methionine in the intracellular. R02961 (EC 2.1.1.72), encoded by MetaCyc_GH1E_3085_MONOMER.
- H(+) + S-adenosyl-L-homocysteine + a DNA-N4-methylcytosine <=> DNA-Cytosines + S-adenosyl-L-methionine in the intracellular. MNXR61481_i (EC 2.1.1.113), encoded by MetaCyc_GH1E_3085_MONOMER.
- 2 H(+) + an epoxyqueuosine34 in tRNA + adenine + L-methionine zwitterion <=> a 7-aminomethyl-7-deazaguanosine34 in tRNA + S-adenosyl-L-methionine in the intracellular. MNXR24120_i (EC 2.4.99.17), encoded by MetaCyc_GH1E_3064_MONOMER.
- 7-ammoniomethyl-7-deazaguanine + a guanine34 in tRNA <=> a 7-aminomethyl-7-deazaguanosine34 in tRNA + guanine in the intracellular. MNXR63854_i (EC 2.4.2.29), encoded by MetaCyc_GH1E_3063_MONOMER.
- H2O + guanosine <=> aldehydo-D-ribose + guanine in the intracellular. MNXR24172_i (EC 3.2.2.1), no gene assigned.
- H2O + cytidine <=> aldehydo-D-ribose + cytosine in the intracellular. MNXR5507_i (EC 3.2.2.-), no gene assigned.
- H2O + uridine <=> uracil + aldehydo-D-ribose in the intracellular. MNXR6175_i (EC 3.2.2.3), no gene assigned.
- H(+) + ADP + D-ribose 5-phosphate <=> aldehydo-D-ribose + ATP in the intracellular. MNXR62118_i (EC 2.7.1.15), encoded by MetaCyc_GH1E_1562_MONOMER.
- beta-D-ribose <=> aldehydo-D-ribose in the intracellular. MNXR24255_i, no gene assigned.
- H2O + adenosine <=> adenine + aldehydo-D-ribose in the intracellular. MNXR20082_i (EC 3.2.2.7), no gene assigned.
- 5'-chloro-5'-deoxyadenosine + phosphate <=> 5-chloro-5-deoxyribose 1-phosphate + adenine in the intracellular. MNXR21667_i (EC 2.4.2.1), encoded by MetaCyc_GH1E_1777_MONOMER.
- 5'-deoxy-5'-fluoroadenosine + phosphate <=> 5-fluoro-5-deoxy-D-ribose-1-phosphate + adenine in the intracellular. MNXR21687_i (EC 2.4.2.1), encoded by MetaCyc_GH1E_1777_MONOMER.
- 5-fluoro-5-deoxy-D-ribose-1-phosphate <=> 5-fluoro-5-deoxy-d-ribulose-1-phosphate in the intracellular. MNXR21688_i (EC 5.3.1.-), encoded by MetaCyc_GH1E_1275_MONOMER.
- fluoroacetaldehyde + glycerone phosphate <=> 5-fluoro-5-deoxy-d-ribulose-1-phosphate in the intracellular. MNXR21689_i, no gene assigned.
- uracil + an AP(apurinic or apyrimidinic) site created by glycosylic bond cleavage <=> a DNA with uracil in the intracellular. MNXR24137_i (EC 3.2.2.27), encoded by MetaCyc_GH1E_57_MONOMER or MetaCyc_GH1E_99_MONOMER.
- H(+) + queuine + a guanine34 in tRNA <=> guanine + queuosine at position 34 of a tRNA in the intracellular. MNXR62085_i (EC 2.4.2.29), encoded by MetaCyc_GH1E_3063_MONOMER.
- an epoxyqueuosine34 in tRNA <=> queuosine at position 34 of a tRNA in the intracellular. MNXR49556_i, no gene assigned.
- S-adenosyl-L-homocysteine + a methylated methyl acceptor <=> S-adenosyl-L-methionine + a demethylated methyl acceptor in the intracellular. MNXR49698_i (EC 2.1.1.-), no gene assigned.
- 2 H(+) + S-adenosyl-L-methionine + cobalt-precorrin-7 <=> CO(2) + S-adenosyl-L-homocysteine + cobalt-precorrin-8x in the intracellular. MNXR9219_i (EC 2.1.1.196), encoded by MetaCyc_GH1E_961_MONOMER.
- cobalt-precorrin-8x <=> cobyrinate in the intracellular. MNXR37818_i, encoded by MetaCyc_GH1E_949_MONOMER.
- 2 H2O + 2 ATP + 2 L-glutamine zwitterion + cobyrinate <=> 3 H(+) + 2 ADP + 2 L-glutamate + 2 phosphate + cob(II)yrinic acid a,c diamide(4-) in the intracellular. MNXR63614_i (EC 6.3.5.11), encoded by MetaCyc_GH1E_948_MONOMER.
- 3 H(+) + flavin mononucleotide + 2 cob(I)yrinate a,c-diamide <=> FMNH2 + 2 cob(II)yrinic acid a,c diamide(4-) in the intracellular. MNXR62101_i (EC 1.16.8.1), no gene assigned.
- H(+) + NADH(2-) + FMNH2 + dioxygen <=> 5,6-dimethylbenzimidazole + D-erythrose 4-phosphate(2-) + unknown + NAD(+) in the intracellular. MNXR23444_i (EC 1.14.99.40), no gene assigned.
- H(+) + NADH(2-) + a crotonyl-[acp] <=> a butyryl-[acp] + NAD(+) in the intracellular. MNXR23948_i (EC 1.3.1.9), no gene assigned.
- H(+) + a butyryl-[acp] + malonyl-CoA <=> CoA + CO(2) + a 3-oxo-hexanoyl-[acp] in the intracellular. MNXR63792_i (EC 2.3.1.41), encoded by MetaCyc_GH1E_3640_MONOMER or MetaCyc_GH1E_3645_MONOMER.
- CO(2) + a 3-oxo-hexanoyl-[acp] + holo-[acyl-carrier protein] <=> a butyryl-[acp] + a malonyl-[acp] in the intracellular. MNXR37880_i (EC 2.3.1.41), no gene assigned.
- a cis-delta11-C30:1-[acp] + a malonyl-[acp] <=> a cis-delta13-3-oxo-C32:1-[acp] + CO(2) + holo-[acyl-carrier protein] in the intracellular. MNXR64034_i (EC 2.3.1.41), encoded by MetaCyc_GH1E_3640_MONOMER or MetaCyc_GH1E_3645_MONOMER.
- H2O + a stearoyl-[acp] <=> H(+) + stearate + holo-[acyl-carrier protein] in the intracellular. MNXR63775_i (EC 3.1.2.14), no gene assigned.